Alanine, aspartate and glutamate metabolism in Arabidopsis thaliana
Subsystem of Model Exported from COBRA Toolbox (emilpaulitz/PCM), a genome-scale metabolic model of Arabidopsis thaliana. It holds 22 reactions and 39 genes.

- adenylo-succinate => Adenosine 5-monophosphate + Fumarate in the chloroplast. N6-(1,2-dicarboxyethyl)AMP AMP-lyase (fumarate-forming) (EC 4.3.2.2), encoded by LOC103701015. Rhea 16853, 16854; KEGG R01083; MetaNetX MNXR190613.
- N-(L-Arginino)succinate <=> L-Arginine + 2 H+, proton + Fumarate in the chloroplast. 2-(Nomega-L-arginino)succinate arginine-lyase (fumarate-forming) (EC 4.3.2.1), no gene assigned. Rhea 24020, 24021; KEGG R01086; MetaNetX MNXR138059.
- NADH + alpha-Ketoglutarate, 2-Oxoglutarate + Glutamine + H+, proton => NAD+ + 2 Glutamate in the chloroplast. L-glutamate:NAD+ oxidoreductase (transaminating) (EC 1.4.1.14), encoded by lcl_NC_052402.1_prot_XP_038987133.1_229. Rhea 13753, 13754; KEGG R00093; MetaNetX MNXR100289.
- alpha-Ketoglutarate, 2-Oxoglutarate + L-Alanine <=> Pyruvate + Glutamate in the chloroplast. L-alanine:2-oxoglutarate aminotransferase (EC 2.6.1.2), encoded by lcl_NC_052395.1_prot_XP_026660476.2_2161 or lcl_NC_052395.1_prot_XP_038982024.1_2162 or lcl_NC_052397.1_prot_XP_008783332.2_571 or lcl_NC_052406.1_prot_XP_026663405.2_857. Rhea 19453, 19454; KEGG R00258; MetaNetX MNXR95698.
- Oxaloacetate + L-Alanine <=> Pyruvate + Aspartate in the chloroplast. Asp aminotransferase (EC 2.6.1.12), encoded by lcl_NC_052392.1_prot_XP_008784801.2_1236. Rhea 77347, 77348; KEGG R00400; MetaNetX MNXR96100.
- alpha-Ketoglutarate, 2-Oxoglutarate + Aspartate <=> Glutamate + Oxaloacetate in the chloroplast. L-Aspartate:2-oxoglutarate aminotransferase (EC 2.6.1.1), encoded by LOC103703656 or LOC120112852 or lcl_NC_052392.1_prot_XP_008784801.2_1236. Rhea 21824, 21825; KEGG R00355; MetaNetX MNXR192556.
- Diphosphate, Pyrophosphate + Glutamate + 5-phospho-beta-D-ribosylaminium <=> H2O, water + Glutamine + 5-Phosphoribosyl 1-pyrophosphate in the chloroplast. 5-phosphoribosylamine:diphosphate phospho-alpha-D-ribosyltransferase (glutamate-amidating) (EC 2.4.2.14), no gene assigned. Rhea 14905, 14906; KEGG R01072; MetaNetX MNXR188137.
- H2O, water + Glutamine => Ammonia + Glutamate in the chloroplast. L-glutamine amidohydrolase (EC 1.4.7.1, 2.6.1.85, 6.3.4.2, 6.3.5.5), encoded by lcl_NC_052402.1_prot_XP_038987133.1_229 or lcl_NC_052404.1_prot_XP_008782023.1_353. Rhea 15889, 15890; KEGG R00256; MetaNetX MNXR100030.
- H2O, water + NADP+ + Glutamate <=> NADPH + Ammonia + alpha-Ketoglutarate, 2-Oxoglutarate + H+, proton in the chloroplast. L-glutamate:NADP+ oxidoreductase (deaminating) (EC 1.4.1.13, 1.4.1.3, 1.4.1.4), encoded by P28998. Rhea 11612, 11613; KEGG R00248; MetaNetX MNXR100086. Imported from aragem model, gpr from Uniprot
- NADPH + alpha-Ketoglutarate, 2-Oxoglutarate + Glutamine + H+, proton => NADP+ + 2 Glutamate in the chloroplast. L-glutamate:NADP+ oxidoreductase (transaminating) (EC 1.4.1.13), encoded by lcl_NC_052402.1_prot_XP_038987133.1_229. Rhea 15501, 15502; KEGG R00114; MetaNetX MNXR100291.
- H2O, water + NAD+ + Glutamate <=> NADH + Ammonia + alpha-Ketoglutarate, 2-Oxoglutarate + H+, proton in the chloroplast. L-glutamate:NAD+ oxidoreductase (deaminating) (EC 1.4.1.14, 1.4.1.2, 1.4.1.3), encoded by GLT1 [At5g53460]. Rhea 15133, 15134; KEGG R00243; MetaNetX MNXR144972. Imported from aragem model, gpr from Uniprot
- alpha-Ketoglutarate, 2-Oxoglutarate + H+, proton + 4-Aminobutanoate <=> Glutamate + Succinate semialdehyde in the chloroplast. 4-aminobutanoate:2-oxoglutarate aminotransferase (EC 2.6.1.19), encoded by Potri.016G018500 or Potri.006G020900. Rhea 23352, 23353; KEGG R01648; MetaNetX MNXR95186. Evidence and GPR from Uniprot or BRENDA
- Glutamate + H+, proton => CO2, carbon dioxide + 4-Aminobutanoate in the chloroplast. L-glutamate 1-carboxy-lyase (4-aminobutanoate-forming) (EC 4.1.1.15), encoded by Potri.T059300 or Potri.010G100500 or Potri.T059200 or Potri.008G141100 or Potri.004G075300 or Potri.004G075200 or Potri.012G039000. Rhea 17785, 17786; KEGG R00261; MetaNetX MNXR95942. Evidence and GPR from Uniprot or BRENDA
- H2O, water + 2 Adenosine 5-triphosphate + CO2, carbon dioxide + Ammonia => 2 Adenosine 5-diphosphate + Orthophosphate + 3 H+, proton + Carbamoyl phosphate in the chloroplast. carbon-dioxide:ammonia ligase (ADP-forming,carbamate-phosphorylating) (EC 6.3.4.16), encoded by CARB [At1g29900]. KEGG R00149; MetaNetX MNXR96884. Imported from aragem model, gpr from Uniprot
- Aspartate + Carbamoyl phosphate => Orthophosphate + H+, proton + N-Carbamoyl-L-aspartate in the chloroplast. carbamoyl-phosphate:L-aspartate carbamoyltransferase (EC 2.1.3.2), encoded by LOC103707101 or LOC103718403 or lcl_NC_052392.1_prot_XP_038981694.1_761. Rhea 20013, 20014; KEGG R01397; MetaNetX MNXR192558.
- H2O, water + NAD+ + Succinate semialdehyde => NADH + H+, proton + Succinate in the chloroplast. succinate-semialdehyde:NAD+ oxidoreductase (EC 1.2.1.16, 1.2.1.24), encoded by Potri.016G102000 or Potri.010G174000 or Potri.008G081900. Rhea 13217, 13218; KEGG R00713; MetaNetX MNXR104540. Evidence and GPR from Uniprot or BRENDA
- H2O, water + O2, oxygen + Aspartate => Ammonia + Hydrogen peroxide + Oxaloacetate in the chloroplast. L-Aspartic acid:oxygen oxidoreductase (deaminating) (EC 1.4.3.16), encoded by LOC103701985. Rhea 19025, 19026; KEGG R00357; MetaNetX MNXR154806.
- H2O, water + Adenosine 5-triphosphate + Aspartate + Glutamine => Diphosphate, Pyrophosphate + Adenosine 5-monophosphate + Glutamate + H+, proton + L-Asparagine in the chloroplast. L-aspartate:L-glutamine amido-ligase (AMP-forming) (EC 6.3.5.4), no gene assigned. Rhea 12228, 12229; KEGG R00578; MetaNetX MNXR153021.
- H2O, water + L-Asparagine => Ammonia + Aspartate in the chloroplast. L-asparagine amidohydrolase (EC 3.5.1.1, 3.5.1.38, 3.5.5.4), encoded by Potri.004G199600 or Potri.006G207700 or Potri.009G161001 or Potri.016G074200 or Potri.002G122900 or Potri.014G080600 or Potri.012G063400 or Potri.014G022900. Rhea 21016, 21017; KEGG R00485; MetaNetX MNXR192440. Evidence and GPR from Uniprot or BRENDA
- Adenosine 5-triphosphate + Aspartate + L-Citrulline => Diphosphate, Pyrophosphate + Adenosine 5-monophosphate + N-(L-Arginino)succinate in the chloroplast. L-Citrulline:L-aspartate ligase (AMP-forming) (EC 6.3.4.5), encoded by LOC103702929. Rhea 10932, 10933; KEGG R01954; MetaNetX MNXR138060.
- H2O, water + 2-Oxoglutaramate => Ammonia + alpha-Ketoglutarate, 2-Oxoglutarate + H+, proton in the chloroplast. 2-oxoglutaramate amidohydrolase (EC 3.5.1.111, 3.5.1.3), encoded by AT5G12040 [At5g12040]. Rhea 32963, 32964; KEGG R00269; MetaNetX MNXR105306. Imported from aragem model, gpr from Uniprot
- H2O, water + 2-Oxosuccinamate => Ammonia + Oxaloacetate + H+, proton in the chloroplast. 2-oxosuccinamate amidohydrolase (EC 3.5.1.3), encoded by AT5G12040 [At5g12040]. Rhea 59412, 59413; KEGG R00348; MetaNetX MNXR106485. Imported from aragem model, gpr from Uniprot